A KEGG organism pathway
Organism: Escherichia coli O8 IAI1 (commensal) (Prokaryotes > Bacteria > Enterobacteria > Escherichia) (part 1 of 3)
The steps and any description are KEGG's general ones. This genome's genes are matched to them by orthology.

[Reaction sequence 1]
1) L-Glutamate <=> L-Glutamyl-tRNA(Glu). tRNA(Glu) + L-Glutamate + ATP <=> L-Glutamyl-tRNA(Glu) + Diphosphate + AMP (R05578, EC 6.1.1.17). Catalysed by glutamyl-tRNA synthetase: gltX (ECIAI1_2463).
2) L-Glutamyl-tRNA(Glu) <=> (S)-4-Amino-5-oxopentanoate. L-Glutamyl-tRNA(Glu) + NADPH + H+ <=> (S)-4-Amino-5-oxopentanoate + tRNA(Glu) + NADP+ (R04109, EC 1.2.1.70). Catalysed by glutamyl-tRNA reductase: hemA (ECIAI1_1231).
3) (S)-4-Amino-5-oxopentanoate <=> 5-Aminolevulinate. 5-Aminolevulinate <=> (S)-4-Amino-5-oxopentanoate (R02272, EC 5.4.3.8). Catalysed by glutamate-1-semialdehyde 2,1-aminomutase: hemL (ECIAI1_0152).
4) 5-Aminolevulinate <=> Porphobilinogen. 2 5-Aminolevulinate <=> Porphobilinogen + 2 H2O (R00036, EC 4.2.1.24). Catalysed by porphobilinogen synthase: hemB (ECIAI1_0368).
5) Porphobilinogen <=> Hydroxymethylbilane. 4 Porphobilinogen + H2O <=> Hydroxymethylbilane + 4 Ammonia (R00084, EC 2.5.1.61). Catalysed by hydroxymethylbilane synthase: hemC (ECIAI1_3991).
6) Hydroxymethylbilane <=> Uroporphyrinogen III. Hydroxymethylbilane <=> Uroporphyrinogen III + H2O (R03165, EC 4.2.1.75). Catalysed by uroporphyrinogen-III synthase: hemD (ECIAI1_3990).
7) Uroporphyrinogen III <=> Coproporphyrinogen III. Uroporphyrinogen III <=> Coproporphyrinogen III + 4 CO2 (R03197, EC 4.1.1.37). Catalysed by uroporphyrinogen decarboxylase: hemE (ECIAI1_4212).
8) Coproporphyrinogen III <=> Protoporphyrinogen IX. Coproporphyrinogen III + Oxygen <=> Protoporphyrinogen IX + 2 CO2 + 2 H2O (R03220, EC 1.3.3.3). Catalysed by coproporphyrinogen III oxidase: hemF (ECIAI1_2493). Alternatively: Coproporphyrinogen III + 2 S-Adenosyl-L-methionine <=> Protoporphyrinogen IX + 2 CO2 + 2 L-Methionine + 2 5'-Deoxyadenosine (R06895, EC 1.3.98.3). Catalysed by oxygen-independent coproporphyrinogen III oxidase: hemN (ECIAI1_4066).
9) Protoporphyrinogen IX <=> Protoporphyrin. Protoporphyrinogen IX + 3 Quinone <=> Protoporphyrin + 3 Hydroquinone (R09489, EC 1.3.5.3). Catalysed by menaquinone-dependent protoporphyrinogen oxidase: hemG (ECIAI1_4043).
10) Protoporphyrin <=> Heme. Protoporphyrin + Fe2+ <=> Heme + 2 H+ (R00310, EC 4.98.1.1). Catalysed by protoporphyrin/coproporphyrin ferrochelatase: hemH (ECIAI1_0478).

[Reaction sequence 2]
1) Pyruvate <=> (S)-2-Acetolactate. (S)-2-Acetolactate + CO2 <=> 2 Pyruvate (R00226, EC 2.2.1.6). Catalysed by acetolactate synthase I/II/III large subunit: ilvI (ECIAI1_0077), ilvB (ECIAI1_3847), ilvG (ECIAI1_3955); acetolactate synthase I/III small subunit: ilvH (ECIAI1_0078), ilvN (ECIAI1_3846); acetolactate synthase II small subunit: ilvM (ECIAI1_3956).
2) (S)-2-Acetolactate <=> 3-Hydroxy-3-methyl-2-oxobutanoic acid (R05071, EC 1.1.1.86). Catalysed by ketol-acid reductoisomerase: ilvC (ECIAI1_3961).
3) 3-Hydroxy-3-methyl-2-oxobutanoic acid <=> (R)-2,3-Dihydroxy-3-methylbutanoate. (R)-2,3-Dihydroxy-3-methylbutanoate + NADP+ <=> 3-Hydroxy-3-methyl-2-oxobutanoic acid + NADPH + H+ (R04440, EC 1.1.1.86). Catalysed by ketol-acid reductoisomerase: ilvC.
* Alternative to steps 2-3: (S)-2-Acetolactate => (R)-2,3-Dihydroxy-3-methylbutanoate. (R)-2,3-Dihydroxy-3-methylbutanoate + NADP+ <=> (S)-2-Acetolactate + NADPH + H+ (R04439, EC 1.1.1.86). Catalysed by ketol-acid reductoisomerase: ilvC.
4) (R)-2,3-Dihydroxy-3-methylbutanoate <=> 3-Methyl-2-oxobutanoic acid. (R)-2,3-Dihydroxy-3-methylbutanoate <=> 3-Methyl-2-oxobutanoic acid + H2O (R04441, EC 4.2.1.9). Catalysed by dihydroxy-acid dehydratase: ilvD (ECIAI1_3958).
5) 3-Methyl-2-oxobutanoic acid <=> L-Valine. L-Valine + 2-Oxoglutarate <=> 3-Methyl-2-oxobutanoic acid + L-Glutamate (R01214, EC 2.6.1.42). Catalysed by branched-chain amino acid aminotransferase: ilvE (ECIAI1_3957).
6) New starting compound: 2-Oxobutanoate <=> (S)-2-Aceto-2-hydroxybutanoate. Pyruvate + 2-Oxobutanoate <=> (S)-2-Aceto-2-hydroxybutanoate + CO2 (R08648, EC 2.2.1.6). Catalysed by acetolactate synthase I/II/III large subunit: ilvI, ilvB, ilvG; acetolactate synthase I/III small subunit: ilvH, ilvN; acetolactate synthase II small subunit: ilvM.
7) (S)-2-Aceto-2-hydroxybutanoate <=> (R)-3-Hydroxy-3-methyl-2-oxopentanoate (R05069, EC 1.1.1.86). Catalysed by ketol-acid reductoisomerase: ilvC.
8) (R)-3-Hydroxy-3-methyl-2-oxopentanoate <=> (R)-2,3-Dihydroxy-3-methylpentanoate. (R)-2,3-Dihydroxy-3-methylpentanoate + NADP+ <=> (R)-3-Hydroxy-3-methyl-2-oxopentanoate + NADPH + H+ (R05068, EC 1.1.1.86). Catalysed by ketol-acid reductoisomerase: ilvC.
9) (R)-2,3-Dihydroxy-3-methylpentanoate <=> (S)-3-Methyl-2-oxopentanoic acid. (R)-2,3-Dihydroxy-3-methylpentanoate <=> (S)-3-Methyl-2-oxopentanoic acid + H2O (R05070, EC 4.2.1.9). Catalysed by dihydroxy-acid dehydratase: ilvD.
10) (S)-3-Methyl-2-oxopentanoic acid <=> L-Isoleucine. L-Isoleucine + 2-Oxoglutarate <=> (S)-3-Methyl-2-oxopentanoic acid + L-Glutamate (R02199, EC 2.6.1.42). Catalysed by branched-chain amino acid aminotransferase: ilvE.

[Reaction sequence 3]
1) 5-Phospho-alpha-D-ribose 1-diphosphate <=> 1-(5-Phospho-D-ribosyl)-ATP. 1-(5-Phospho-D-ribosyl)-ATP + Diphosphate <=> ATP + 5-Phospho-alpha-D-ribose 1-diphosphate (R01071, EC 2.4.2.17). Catalysed by ATP phosphoribosyltransferase: hisG (ECIAI1_2089).
2) 1-(5-Phospho-D-ribosyl)-ATP <=> Phosphoribosyl-AMP. 1-(5-Phospho-D-ribosyl)-ATP + H2O <=> Phosphoribosyl-AMP + Diphosphate (R04035, EC 3.6.1.31). Catalysed by phosphoribosyl-AMP cyclohydrolase / phosphoribosyl-ATP pyrophosphohydrolase: hisI (ECIAI1_2096).
3) Phosphoribosyl-AMP <=> 5-(5-Phospho-D-ribosylaminoformimino)-1-(5-phosphoribosyl)-imidazole-4-carboxamide. Phosphoribosyl-AMP + H2O <=> 5-(5-Phospho-D-ribosylaminoformimino)-1-(5-phosphoribosyl)-imidazole-4-carboxamide (R04037, EC 3.5.4.19). Catalysed by phosphoribosyl-AMP cyclohydrolase / phosphoribosyl-ATP pyrophosphohydrolase: hisI.
4) 5-(5-Phospho-D-ribosylaminoformimino)-1-(5-phosphoribosyl)-imidazole-4-carboxamide <=> N-(5'-Phospho-D-1'-ribulosylformimino)-5-amino-1-(5''-phospho-D-ribosyl)-4-imidazolecarboxamide (R04640, EC 5.3.1.16). Catalysed by phosphoribosylformimino-5-aminoimidazole carboxamide ribotide isomerase: hisA (ECIAI1_2094).
5) N-(5'-Phospho-D-1'-ribulosylformimino)-5-amino-1-(5''-phospho-D-ribosyl)-4-imidazolecarboxamide <=> D-erythro-1-(Imidazol-4-yl)glycerol 3-phosphate. N-(5'-Phospho-D-1'-ribulosylformimino)-5-amino-1-(5''-phospho-D-ribosyl)-4-imidazolecarboxamide + L-Glutamine <=> D-erythro-1-(Imidazol-4-yl)glycerol 3-phosphate + 1-(5'-Phosphoribosyl)-5-amino-4-imidazolecarboxamide + L-Glutamate (R04558, EC 4.3.2.10). Catalysed by imidazole glycerol-phosphate synthase subunit HisF: hisF (ECIAI1_2095); imidazole glycerol-phosphate synthase subunit HisH: hisH (ECIAI1_2093).
6) D-erythro-1-(Imidazol-4-yl)glycerol 3-phosphate <=> 3-(Imidazol-4-yl)-2-oxopropyl phosphate. D-erythro-1-(Imidazol-4-yl)glycerol 3-phosphate <=> 3-(Imidazol-4-yl)-2-oxopropyl phosphate + H2O (R03457, EC 4.2.1.19). Catalysed by imidazoleglycerol-phosphate dehydratase / histidinol-phosphatase: hisB (ECIAI1_2092).
7) 3-(Imidazol-4-yl)-2-oxopropyl phosphate <=> L-Histidinol phosphate. L-Histidinol phosphate + 2-Oxoglutarate <=> 3-(Imidazol-4-yl)-2-oxopropyl phosphate + L-Glutamate (R03243, EC 2.6.1.9). Catalysed by histidinol-phosphate aminotransferase: hisC (ECIAI1_2091).
8) L-Histidinol phosphate <=> L-Histidinol. L-Histidinol phosphate + H2O <=> L-Histidinol + Orthophosphate (R03013, EC 3.1.3.15). Catalysed by imidazoleglycerol-phosphate dehydratase / histidinol-phosphatase: hisB.
9) L-Histidinol <=> L-Histidinal. L-Histidinol + NAD+ <=> L-Histidinal + NADH + H+ (R03012, EC 1.1.1.23). Catalysed by histidinol dehydrogenase: hisD (ECIAI1_2090).
10) L-Histidinal <=> L-Histidine. L-Histidinal + H2O + NAD+ <=> L-Histidine + NADH + H+ (R01163, EC 1.1.1.23). Catalysed by histidinol dehydrogenase: hisD.

[Reaction sequence 4]
1) GTP <=> 2,5-Diamino-6-(5-phospho-D-ribosylamino)pyrimidin-4(3H)-one. GTP + 4 H2O <=> Formate + 2,5-Diamino-6-(5-phospho-D-ribosylamino)pyrimidin-4(3H)-one + 2 Orthophosphate (R00425, EC 3.5.4.25). Catalysed by GTP cyclohydrolase II: ribA (ECIAI1_1300).
2) 2,5-Diamino-6-(5-phospho-D-ribosylamino)pyrimidin-4(3H)-one <=> 5-Amino-6-(5'-phosphoribosylamino)uracil. 2,5-Diamino-6-(5-phospho-D-ribosylamino)pyrimidin-4(3H)-one + H2O <=> 5-Amino-6-(5'-phosphoribosylamino)uracil + Ammonia (R03459, EC 3.5.4.26). Catalysed by diaminohydroxyphosphoribosylaminopyrimidine deaminase / 5-amino-6-(5-phosphoribosylamino)uracil reductase: ribD (ECIAI1_0414).
3) 5-Amino-6-(5'-phosphoribosylamino)uracil <=> 5-Amino-6-(5'-phospho-D-ribitylamino)uracil. 5-Amino-6-(5'-phospho-D-ribitylamino)uracil + NADP+ <=> 5-Amino-6-(5'-phosphoribosylamino)uracil + NADPH + H+ (R03458, EC 1.1.1.193). Catalysed by diaminohydroxyphosphoribosylaminopyrimidine deaminase / 5-amino-6-(5-phosphoribosylamino)uracil reductase: ribD.
4) 5-Amino-6-(5'-phospho-D-ribitylamino)uracil <=> 5-Amino-6-(1-D-ribitylamino)uracil. 5-Amino-6-(5'-phospho-D-ribitylamino)uracil + H2O <=> 5-Amino-6-(1-D-ribitylamino)uracil + Orthophosphate (R07280, EC 3.1.3.104). Catalysed by FMN hydrolase / 5-amino-6-(5-phospho-D-ribitylamino)uracil phosphatase: ybjI (ECIAI1_0883); FMN hydrolase / 5-amino-6-(5-phospho-D-ribitylamino)uracil phosphatase: yigB (ECIAI1_4003).
5) New starting compound: D-Ribulose 5-phosphate <=> L-3,4-Dihydroxybutan-2-one 4-phosphate. D-Ribulose 5-phosphate <=> L-3,4-Dihydroxybutan-2-one 4-phosphate + Formate (R07281, EC 4.1.99.12). Catalysed by 3,4-dihydroxy 2-butanone 4-phosphate synthase: ribB (ECIAI1_3189).
6) 5-Amino-6-(1-D-ribitylamino)uracil + L-3,4-Dihydroxybutan-2-one 4-phosphate <=> 6,7-Dimethyl-8-(D-ribityl)lumazine. 5-Amino-6-(1-D-ribitylamino)uracil + L-3,4-Dihydroxybutan-2-one 4-phosphate <=> 6,7-Dimethyl-8-(D-ribityl)lumazine + 2 H2O + Orthophosphate (R04457, EC 2.5.1.78). Catalysed by 6,7-dimethyl-8-ribityllumazine synthase: ribE (ECIAI1_0415).
7) 6,7-Dimethyl-8-(D-ribityl)lumazine <=> Riboflavin. 2 6,7-Dimethyl-8-(D-ribityl)lumazine <=> Riboflavin + 5-Amino-6-(1-D-ribitylamino)uracil (R00066, EC 2.5.1.9). Catalysed by riboflavin synthase: ribC (ECIAI1_1714).
8) Riboflavin <=> FMN. ATP + Riboflavin <=> ADP + FMN (R00549, EC 2.7.1.26). Catalysed by riboflavin kinase / FMN adenylyltransferase: ribF (ECIAI1_0026).
9) FMN <=> FAD. ATP + FMN <=> Diphosphate + FAD (R00161, EC 2.7.7.2). Catalysed by riboflavin kinase / FMN adenylyltransferase: ribF.

[Reaction sequence 5]
1) Chorismate <=> Isochorismate (R01717, EC 5.4.4.2). Catalysed by isochorismate synthase: entC (ECIAI1_0577); menaquinone-specific isochorismate synthase: menF (ECIAI1_2343).
2) Isochorismate <=> 2-Succinyl-5-enolpyruvyl-6-hydroxy-3-cyclohexene-1-carboxylate. Isochorismate + 2-Oxoglutarate <=> 2-Succinyl-5-enolpyruvyl-6-hydroxy-3-cyclohexene-1-carboxylate + CO2 (R08165, EC 2.2.1.9). Catalysed by 2-succinyl-5-enolpyruvyl-6-hydroxy-3-cyclohexene-1-carboxylate synthase: menD (ECIAI1_2342).
3) 2-Succinyl-5-enolpyruvyl-6-hydroxy-3-cyclohexene-1-carboxylate <=> (1R,6R)-6-Hydroxy-2-succinylcyclohexa-2,4-diene-1-carboxylate. 2-Succinyl-5-enolpyruvyl-6-hydroxy-3-cyclohexene-1-carboxylate <=> (1R,6R)-6-Hydroxy-2-succinylcyclohexa-2,4-diene-1-carboxylate + Pyruvate (R08166, EC 4.2.99.20). Catalysed by 2-succinyl-6-hydroxy-2,4-cyclohexadiene-1-carboxylate synthase: yfbB (ECIAI1_2341).
4) (1R,6R)-6-Hydroxy-2-succinylcyclohexa-2,4-diene-1-carboxylate <=> 2-Succinylbenzoate. 2-Succinylbenzoate + H2O <=> (1R,6R)-6-Hydroxy-2-succinylcyclohexa-2,4-diene-1-carboxylate (R04031, EC 4.2.1.113). Catalysed by o-succinylbenzoate synthase: menC (ECIAI1_2339).
5) 2-Succinylbenzoate <=> 2-Succinylbenzoyl-CoA. ATP + 2-Succinylbenzoate + CoA <=> AMP + Diphosphate + 2-Succinylbenzoyl-CoA (R04030, EC 6.2.1.26). Catalysed by o-succinylbenzoate---CoA ligase: menE (ECIAI1_2338).
6) 2-Succinylbenzoyl-CoA <=> 1,4-Dihydroxy-2-naphthoyl-CoA. 2-Succinylbenzoyl-CoA <=> 1,4-Dihydroxy-2-naphthoyl-CoA + H2O (R07263, EC 4.1.3.36). Catalysed by naphthoate synthase: menB (ECIAI1_2340).
7) 1,4-Dihydroxy-2-naphthoyl-CoA <=> 1,4-Dihydroxy-2-naphthoate. 1,4-Dihydroxy-2-naphthoyl-CoA + H2O <=> 1,4-Dihydroxy-2-naphthoate + CoA (R07262, EC 3.1.2.28). Catalysed by 1,4-dihydroxy-2-naphthoyl-CoA hydrolase: ydiI (ECIAI1_1738).
8) 1,4-Dihydroxy-2-naphthoate + all-trans-Polyprenyl diphosphate <=> Demethylmenaquinol. all-trans-Polyprenyl diphosphate + 1,4-Dihydroxy-2-naphthoate <=> Demethylmenaquinol + Diphosphate + CO2 (R10757, EC 2.5.1.74). Catalysed by 1,4-dihydroxy-2-naphthoate polyprenyltransferase: menA (ECIAI1_4135).
9) Demethylmenaquinol <=> Menaquinol. Demethylmenaquinol + S-Adenosyl-L-methionine <=> Menaquinol + S-Adenosyl-L-homocysteine (R09736, EC 2.1.1.163). Catalysed by demethylmenaquinone methyltransferase / 2-methoxy-6-polyprenyl-1,4-benzoquinol methylase: ubiE (ECIAI1_4028).

[Reaction sequence 6]
1) Chorismate <=> 4-Hydroxybenzoate. 4-Hydroxybenzoate + Pyruvate <=> Chorismate (R01302, EC 4.1.3.40). Catalysed by chorismate lyase: ubiC (ECIAI1_4269).
2) 4-Hydroxybenzoate + all-trans-Polyprenyl diphosphate <=> 4-Hydroxy-3-polyprenylbenzoate. all-trans-Polyprenyl diphosphate + 4-Hydroxybenzoate <=> 4-Hydroxy-3-polyprenylbenzoate + Diphosphate (R05000, EC 2.5.1.39). Catalysed by 4-hydroxybenzoate polyprenyltransferase: ubiA (ECIAI1_4270).
3) 4-Hydroxy-3-polyprenylbenzoate <=> 2-Polyprenylphenol. 2-Polyprenylphenol + CO2 <=> 4-Hydroxy-3-polyprenylbenzoate (R04985, EC 4.1.1.98). Catalysed by 4-hydroxy-3-polyprenylbenzoate decarboxylase: ubiD (ECIAI1_4036); flavin prenyltransferase: ubiX (ECIAI1_2388), ECIAI1_2838.
4) 2-Polyprenylphenol <=> 2-Polyprenyl-6-hydroxyphenol. 2-Polyprenylphenol + NADPH + H+ + Oxygen <=> 2-Polyprenyl-6-hydroxyphenol + NADP+ + H2O (R08768, EC 1.14.13.240). Catalysed by 2-polyprenylphenol 6-hydroxylase: visC (ECIAI1_3025).
5) 2-Polyprenyl-6-hydroxyphenol <=> 2-Polyprenyl-6-methoxyphenol. 2-Polyprenyl-6-hydroxyphenol + S-Adenosyl-L-methionine <=> 2-Polyprenyl-6-methoxyphenol + S-Adenosyl-L-homocysteine (R08769, EC 2.1.1.222). Catalysed by 2-polyprenyl-6-hydroxyphenyl methylase / 3-demethylubiquinone-9 3-methyltransferase: ubiG (ECIAI1_2310).
6) 2-Polyprenyl-6-methoxyphenol <=> 2-Methoxy-6-all-trans-polyprenyl-1,4-benzoquinol. 2-Polyprenyl-6-methoxyphenol + Oxygen <=> 2-Methoxy-6-all-trans-polyprenyl-1,4-benzoquinol + H2O (R12658, EC 1.14.13.-). Catalysed by 2-octaprenyl-6-methoxyphenol hydroxylase: ubiH (ECIAI1_3026).
7) 2-Methoxy-6-all-trans-polyprenyl-1,4-benzoquinol <=> 5-Methoxy-2-methyl-3-(all-trans-polyprenyl)benzene-1,4-diol. S-Adenosyl-L-methionine + 2-Methoxy-6-all-trans-polyprenyl-1,4-benzoquinol <=> S-Adenosyl-L-homocysteine + 5-Methoxy-2-methyl-3-(all-trans-polyprenyl)benzene-1,4-diol (R09737, EC 2.1.1.201). Catalysed by demethylmenaquinone methyltransferase / 2-methoxy-6-polyprenyl-1,4-benzoquinol methylase: ubiE.
8) 5-Methoxy-2-methyl-3-(all-trans-polyprenyl)benzene-1,4-diol <=> 3-Demethylubiquinol. 5-Methoxy-2-methyl-3-(all-trans-polyprenyl)benzene-1,4-diol + Reduced acceptor + Oxygen <=> 3-Demethylubiquinol + Acceptor + H2O (R12067, EC 1.14.99.60). Catalysed by 3-demethoxyubiquinol 3-hydroxylase: ubiF (ECIAI1_0646).
9) 3-Demethylubiquinol <=> Ubiquinol. S-Adenosyl-L-methionine + 3-Demethylubiquinol <=> S-Adenosyl-L-homocysteine + Ubiquinol (R12657, EC 2.1.1.64). Catalysed by 2-polyprenyl-6-hydroxyphenyl methylase / 3-demethylubiquinone-9 3-methyltransferase: ubiG.

[Reaction sequence 7]
1) D-Glyceraldehyde 3-phosphate + Pyruvate <=> 1-Deoxy-D-xylulose 5-phosphate. Pyruvate + D-Glyceraldehyde 3-phosphate <=> 1-Deoxy-D-xylulose 5-phosphate + CO2 (R05636, EC 2.2.1.7). Catalysed by 1-deoxy-D-xylulose-5-phosphate synthase: dxs (ECIAI1_0420).
2) 1-Deoxy-D-xylulose 5-phosphate <=> 2-C-Methyl-D-erythritol 4-phosphate. 2-C-Methyl-D-erythritol 4-phosphate + NADP+ <=> 1-Deoxy-D-xylulose 5-phosphate + NADPH + H+ (R05688, EC 1.1.1.267). Catalysed by 1-deoxy-D-xylulose-5-phosphate reductoisomerase: dxr (ECIAI1_0171).
3) 2-C-Methyl-D-erythritol 4-phosphate <=> 4-(Cytidine 5'-diphospho)-2-C-methyl-D-erythritol. 2-C-Methyl-D-erythritol 4-phosphate + CTP <=> 4-(Cytidine 5'-diphospho)-2-C-methyl-D-erythritol + Diphosphate (R05633, EC 2.7.7.60). Catalysed by 2-C-methyl-D-erythritol 4-phosphate cytidylyltransferase: ispD (ECIAI1_2848).
4) 4-(Cytidine 5'-diphospho)-2-C-methyl-D-erythritol <=> 2-Phospho-4-(cytidine 5'-diphospho)-2-C-methyl-D-erythritol. 4-(Cytidine 5'-diphospho)-2-C-methyl-D-erythritol + ATP <=> 2-Phospho-4-(cytidine 5'-diphospho)-2-C-methyl-D-erythritol + ADP (R05634, EC 2.7.1.148). Catalysed by 4-diphosphocytidyl-2-C-methyl-D-erythritol kinase: ispE (ECIAI1_1229).
5) 2-Phospho-4-(cytidine 5'-diphospho)-2-C-methyl-D-erythritol <=> 2-C-Methyl-D-erythritol 2,4-cyclodiphosphate. 2-Phospho-4-(cytidine 5'-diphospho)-2-C-methyl-D-erythritol <=> 2-C-Methyl-D-erythritol 2,4-cyclodiphosphate + CMP (R05637, EC 4.6.1.12). Catalysed by 2-C-methyl-D-erythritol 2,4-cyclodiphosphate synthase: ispF (ECIAI1_2847).
6) 2-C-Methyl-D-erythritol 2,4-cyclodiphosphate <=> 1-Hydroxy-2-methyl-2-butenyl 4-diphosphate. 2-C-Methyl-D-erythritol 2,4-cyclodiphosphate + 2 Reduced ferredoxin <=> 1-Hydroxy-2-methyl-2-butenyl 4-diphosphate + H2O + 2 Oxidized ferredoxin (R08689, EC 1.17.7.1). Catalysed by (E)-4-hydroxy-3-methylbut-2-enyl-diphosphate synthase: ispG (ECIAI1_2567). Alternatively: 1-Hydroxy-2-methyl-2-butenyl 4-diphosphate + H2O + Oxidized flavodoxin <=> 2-C-Methyl-D-erythritol 2,4-cyclodiphosphate + Reduced flavodoxin (R10859, EC 1.17.7.3). Catalysed by (E)-4-hydroxy-3-methylbut-2-enyl-diphosphate synthase: ispG.
7) 1-Hydroxy-2-methyl-2-butenyl 4-diphosphate <=> Isopentenyl diphosphate. 1-Hydroxy-2-methyl-2-butenyl 4-diphosphate + 2 Reduced ferredoxin + 2 H+ <=> Isopentenyl diphosphate + 2 Oxidized ferredoxin + H2O (R05884, EC 1.17.7.4). Catalysed by 4-hydroxy-3-methylbut-2-en-1-yl diphosphate reductase: ispH (ECIAI1_0030).
8) Isopentenyl diphosphate <=> Dimethylallyl diphosphate (R01123, EC 5.3.3.2). Catalysed by isopentenyl-diphosphate Delta-isomerase: idi (ECIAI1_3008).

[Reaction sequence 8]
1) L-Glutamyl-tRNA(Glu) <=> (S)-4-Amino-5-oxopentanoate. Reaction R04109 (hemA), as in step 2 of reaction sequence 1.
2) (S)-4-Amino-5-oxopentanoate <=> 5-Aminolevulinate. Reaction R02272 (hemL), as in step 3 of reaction sequence 1.
3) 5-Aminolevulinate <=> Porphobilinogen. Reaction R00036 (hemB), as in step 4 of reaction sequence 1.
4) Porphobilinogen <=> Hydroxymethylbilane. Reaction R00084 (hemC), as in step 5 of reaction sequence 1.
5) Hydroxymethylbilane <=> Uroporphyrinogen III. Reaction R03165 (hemD), as in step 6 of reaction sequence 1.
6) Uroporphyrinogen III <=> Precorrin 2. 2 S-Adenosyl-L-methionine + Uroporphyrinogen III <=> 2 S-Adenosyl-L-homocysteine + Precorrin 2 (R03194, EC 2.1.1.107). Catalysed by uroporphyrin-III C-methyltransferase / precorrin-2 dehydrogenase / sirohydrochlorin ferrochelatase: cysG (ECIAI1_3507); uroporphyrin-III C-methyltransferase: hemX (ECIAI1_3989).
7) Precorrin 2 <=> Sirohydrochlorin. Precorrin 2 + NAD+ <=> Sirohydrochlorin + NADH + H+ (R03947, EC 1.3.1.76). Catalysed by uroporphyrin-III C-methyltransferase / precorrin-2 dehydrogenase / sirohydrochlorin ferrochelatase: cysG.
8) Sirohydrochlorin <=> Siroheme. Siroheme + 2 H+ <=> Fe2+ + Sirohydrochlorin (R02864, EC 4.99.1.4). Catalysed by uroporphyrin-III C-methyltransferase / precorrin-2 dehydrogenase / sirohydrochlorin ferrochelatase: cysG.

[Reaction sequence 9]
1) Chorismate <=> 4-Hydroxybenzoate. Reaction R01302 (ubiC), as in step 1 of reaction sequence 6.
2) 4-Hydroxybenzoate + all-trans-Polyprenyl diphosphate <=> 4-Hydroxy-3-polyprenylbenzoate. Reaction R05000 (ubiA), as in step 2 of reaction sequence 6.
3) 4-Hydroxy-3-polyprenylbenzoate <=> 2-Polyprenylphenol. Reaction R04985 (ubiD, ubiX, ECIAI1_2838), as in step 3 of reaction sequence 6.
4) 2-Polyprenylphenol <=> 2-Polyprenyl-6-hydroxyphenol. 2-Polyprenylphenol + Prephenate + Acceptor <=> 2-Polyprenyl-6-hydroxyphenol + Phenylpyruvate + CO2 + Reduced acceptor (R13439, EC 1.97.1.15). Catalysed by 2-(all-trans-polyprenyl)phenol 6-hydroxylase (prephenate) UbiU: yhbU (ECIAI1_3308); 2-(all-trans-polyprenyl)phenol 6-hydroxylase (prephenate) UbiV: yhbV (ECIAI1_3309).
5) 2-Polyprenyl-6-hydroxyphenol <=> 2-Polyprenyl-6-methoxyphenol. Reaction R08769 (ubiG), as in step 5 of reaction sequence 6.
6) 2-Polyprenyl-6-methoxyphenol <=> 2-Methoxy-6-all-trans-polyprenyl-1,4-benzoquinol. 2-Polyprenyl-6-methoxyphenol + Prephenate + Acceptor <=> 2-Methoxy-6-all-trans-polyprenyl-1,4-benzoquinol + Phenylpyruvate + CO2 + Reduced acceptor (R13440, EC 1.97.1.15). Catalysed by 2-(all-trans-polyprenyl)phenol 6-hydroxylase (prephenate) UbiU: yhbU; 2-(all-trans-polyprenyl)phenol 6-hydroxylase (prephenate) UbiV: yhbV.
7) 2-Methoxy-6-all-trans-polyprenyl-1,4-benzoquinol <=> 5-Methoxy-2-methyl-3-(all-trans-polyprenyl)benzene-1,4-diol. Reaction R09737 (ubiE), as in step 7 of reaction sequence 6.
8) 5-Methoxy-2-methyl-3-(all-trans-polyprenyl)benzene-1,4-diol <=> 3-Demethylubiquinol. 5-Methoxy-2-methyl-3-(all-trans-polyprenyl)benzene-1,4-diol + Prephenate + Acceptor <=> 3-Demethylubiquinol + Phenylpyruvate + CO2 + Reduced acceptor (R13441, EC 1.97.1.15). Catalysed by 2-(all-trans-polyprenyl)phenol 6-hydroxylase (prephenate) UbiU: yhbU; 2-(all-trans-polyprenyl)phenol 6-hydroxylase (prephenate) UbiV: yhbV.
9) 3-Demethylubiquinol <=> Ubiquinol. Reaction R12657 (ubiG), as in step 9 of reaction sequence 6.

[Reaction sequence 10]
1) Phosphoenolpyruvate + D-Erythrose 4-phosphate <=> 2-Dehydro-3-deoxy-D-arabino-heptonate 7-phosphate. Phosphoenolpyruvate + D-Erythrose 4-phosphate + H2O <=> 2-Dehydro-3-deoxy-D-arabino-heptonate 7-phosphate + Orthophosphate (R01826, EC 2.5.1.54). Catalysed by 3-deoxy-7-phosphoheptulonate synthase: aroG (ECIAI1_0722), aroH (ECIAI1_1759), aroF (ECIAI1_2722).
2) 2-Dehydro-3-deoxy-D-arabino-heptonate 7-phosphate <=> 3-Dehydroquinate. 2-Dehydro-3-deoxy-D-arabino-heptonate 7-phosphate <=> 3-Dehydroquinate + Orthophosphate (R03083, EC 4.2.3.4). Catalysed by 3-dehydroquinate synthase: aroB (ECIAI1_3527).
3) 3-Dehydroquinate <=> 3-Dehydroshikimate. 3-Dehydroquinate <=> 3-Dehydroshikimate + H2O (R03084, EC 4.2.1.10). Catalysed by 3-dehydroquinate dehydratase I: aroD (ECIAI1_1746).
4) 3-Dehydroshikimate <=> Shikimate. Shikimate + NADP+ <=> 3-Dehydroshikimate + NADPH + H+ (R02413, EC 1.1.1.25, 1.1.1.282). Catalysed by shikimate dehydrogenase: aroE (ECIAI1_3431); quinate/shikimate dehydrogenase: ydiB (ECIAI1_1745).
5) Shikimate <=> Shikimate 3-phosphate. ATP + Shikimate <=> ADP + Shikimate 3-phosphate (R02412, EC 2.7.1.71). Catalysed by shikimate kinase: aroL (ECIAI1_0388), aroK (ECIAI1_3528).
6) Shikimate 3-phosphate <=> 5-O-(1-Carboxyvinyl)-3-phosphoshikimate. Phosphoenolpyruvate + Shikimate 3-phosphate <=> Orthophosphate + 5-O-(1-Carboxyvinyl)-3-phosphoshikimate (R03460, EC 2.5.1.19). Catalysed by 3-phosphoshikimate 1-carboxyvinyltransferase: aroA (ECIAI1_0948).
7) 5-O-(1-Carboxyvinyl)-3-phosphoshikimate <=> Chorismate. 5-O-(1-Carboxyvinyl)-3-phosphoshikimate <=> Chorismate + Orthophosphate (R01714, EC 4.2.3.5). Catalysed by chorismate synthase: aroC (ECIAI1_2406).

[Reaction sequence 11]
1) Chorismate <=> Anthranilate. Chorismate + Ammonia <=> Anthranilate + Pyruvate + H2O (R00985, EC 4.1.3.27). Catalysed by anthranilate synthase component I: trpE (ECIAI1_1284); anthranilate synthase/phosphoribosyltransferase: trpD (ECIAI1_1283). Alternatively: Chorismate + L-Glutamine <=> Anthranilate + Pyruvate + L-Glutamate (R00986, EC 4.1.3.27). Catalysed by anthranilate synthase component I: trpE; anthranilate synthase/phosphoribosyltransferase: trpD.
2) Anthranilate <=> N-(5-Phospho-D-ribosyl)anthranilate. N-(5-Phospho-D-ribosyl)anthranilate + Diphosphate <=> Anthranilate + 5-Phospho-alpha-D-ribose 1-diphosphate (R01073, EC 2.4.2.18). Catalysed by anthranilate synthase/phosphoribosyltransferase: trpD.
3) N-(5-Phospho-D-ribosyl)anthranilate <=> 1-(2-Carboxyphenylamino)-1-deoxy-D-ribulose 5-phosphate (R03509, EC 5.3.1.24). Catalysed by indole-3-glycerol phosphate synthase / phosphoribosylanthranilate isomerase: trpC (ECIAI1_1282).
4) 1-(2-Carboxyphenylamino)-1-deoxy-D-ribulose 5-phosphate <=> Indoleglycerol phosphate. 1-(2-Carboxyphenylamino)-1-deoxy-D-ribulose 5-phosphate <=> Indoleglycerol phosphate + CO2 + H2O (R03508, EC 4.1.1.48). Catalysed by indole-3-glycerol phosphate synthase / phosphoribosylanthranilate isomerase: trpC.
5) Indoleglycerol phosphate <=> L-Tryptophan. L-Serine + Indoleglycerol phosphate <=> L-Tryptophan + D-Glyceraldehyde 3-phosphate + H2O (R02722, EC 4.2.1.20). Catalysed by tryptophan synthase alpha chain: trpA (ECIAI1_1280); tryptophan synthase beta chain: trpB (ECIAI1_1281).

[Reaction sequence 12]
1) Acetyl-CoA + Oxaloacetate <=> Citrate. Citrate + CoA <=> Acetyl-CoA + H2O + Oxaloacetate (R00351, EC 2.3.3.1, 2.3.3.5). Catalysed by citrate synthase: gltA (ECIAI1_0694); 2-methylcitrate synthase: prpC (ECIAI1_0334).
2) Citrate <=> cis-Aconitate. Citrate <=> cis-Aconitate + H2O (R01325, EC 4.2.1.3). Catalysed by aconitate hydratase: ybhJ (ECIAI1_0741), acnA (ECIAI1_1299); aconitate hydratase 2 / 2-methylisocitrate dehydratase: acnB (ECIAI1_0116).
3) cis-Aconitate <=> Isocitrate. Isocitrate <=> cis-Aconitate + H2O (R01900, EC 4.2.1.3). Catalysed by aconitate hydratase: ybhJ, acnA; aconitate hydratase 2 / 2-methylisocitrate dehydratase: acnB.
4) Isocitrate <=> Glyoxylate. Isocitrate <=> Succinate + Glyoxylate (R00479, EC 4.1.3.1). Catalysed by isocitrate/methylisocitrate lyase: aceA (ECIAI1_4235).
5) Acetyl-CoA + Glyoxylate <=> (S)-Malate. (S)-Malate + CoA <=> Acetyl-CoA + H2O + Glyoxylate (R00472, EC 2.3.3.9). Catalysed by malate synthase: glcB (ECIAI1_3117), aceB (ECIAI1_4234).
6) (S)-Malate <=> Oxaloacetate. (S)-Malate + NAD+ <=> Oxaloacetate + NADH + H+ (R00342, EC 1.1.1.37). Catalysed by malate dehydrogenase: mdh (ECIAI1_3378).

[Reaction sequence 13]
1) L-Aspartate <=> 4-Phospho-L-aspartate. ATP + L-Aspartate <=> ADP + 4-Phospho-L-aspartate (R00480, EC 2.7.2.4). Catalysed by aspartate kinase: lysC (ECIAI1_4249); bifunctional aspartokinase / homoserine dehydrogenase 1: thrA (ECIAI1_0002); bifunctional aspartokinase / homoserine dehydrogenase 2: metL (ECIAI1_4149).
2) 4-Phospho-L-aspartate <=> L-Aspartate 4-semialdehyde. L-Aspartate 4-semialdehyde + Orthophosphate + NADP+ <=> 4-Phospho-L-aspartate + NADPH + H+ (R02291, EC 1.2.1.11). Catalysed by aspartate-semialdehyde dehydrogenase: asd (ECIAI1_3579).
3) L-Aspartate 4-semialdehyde <=> L-Homoserine. L-Homoserine + NAD+ <=> L-Aspartate 4-semialdehyde + NADH + H+ (R01773, EC 1.1.1.3). Catalysed by bifunctional aspartokinase / homoserine dehydrogenase 1: thrA; bifunctional aspartokinase / homoserine dehydrogenase 2: metL. Alternatively: L-Homoserine + NADP+ <=> L-Aspartate 4-semialdehyde + NADPH + H+ (R01775, EC 1.1.1.3). Catalysed by bifunctional aspartokinase / homoserine dehydrogenase 1: thrA; bifunctional aspartokinase / homoserine dehydrogenase 2: metL.
4) L-Homoserine <=> O-Phospho-L-homoserine. ATP + L-Homoserine <=> ADP + O-Phospho-L-homoserine (R01771, EC 2.7.1.39). Catalysed by homoserine kinase: thrB (ECIAI1_0003).
5) O-Phospho-L-homoserine <=> L-Threonine. O-Phospho-L-homoserine + H2O <=> L-Threonine + Orthophosphate (R01466, EC 4.2.3.1). Catalysed by threonine synthase: thrC (ECIAI1_0004).

[Reaction sequence 14]
1) L-Valine <=> 3-Methyl-2-oxobutanoic acid. Reaction R01214 (ilvE), as in step 5 of reaction sequence 2.
2) 3-Methyl-2-oxobutanoic acid <=> 2-Dehydropantoate. 5,10-Methylenetetrahydrofolate + 3-Methyl-2-oxobutanoic acid + H2O <=> Tetrahydrofolate + 2-Dehydropantoate (R01226, EC 2.1.2.11). Catalysed by 3-methyl-2-oxobutanoate hydroxymethyltransferase: panB (ECIAI1_0132).
3) 2-Dehydropantoate <=> (R)-Pantoate. (R)-Pantoate + NADP+ <=> 2-Dehydropantoate + NADPH + H+ (R02472, EC 1.1.1.169). Catalysed by 2-dehydropantoate 2-reductase: panE (ECIAI1_0425).

Name of this pathway: Biosynthesis of secondary metabolites - Escherichia coli O8 IAI1 (commensal)
KEGG pathway ecr01110
Class: Pathway map
